One subsystem of Path2Models BMID000000140216, a genome-scale metabolic model of Staphylococcus aureus (strain bovine RF122 / ET3-1): 2 reactions and 1 gene.
The model assigns no subsystems; reactions are grouped by the KEGG pathway of their KEGG reaction, so a group may be only a fragment of its pathway. Arrows are two-way because the pipeline did not curate directions.

reaction | equation | compartment | EC | gene rule | PMID
R07665 | H2O + 3-hydroxybenzyl alcohol + NAD(+) <=> H(+) + NADH(2-) + 3-phenylphenol + dioxygen | intracellular | 1.14.13.- | SAB2181c | -
R07663 | dioxygen + toluene-4-sulfonate <=> sulfate + 4-methylphenol | intracellular | 1.14.13.- | SAB2181c | -

Subsystem: Toluene degradation